One subsystem of AGORA2 Pseudomonas stutzeri ATCC 14405 CCUG 16156, a genome-scale metabolic model of Pseudomonas stutzeri ATCC 14405 CCUG 16156, version 2.01: 3 reactions and 10 genes.
Reactions are grouped by the subsystem they have in other AGORA2 strains.

1. Superoxide Dismutase, EC 1.15.1.1
   2 H+ + 2 superoxide => Hydrogen peroxide + O2  (cytoplasm)
   Genes: PSTZOBELL_RS14775 or PSTZOBELL_RS02090
   KEGG R00275; MetaNetX MNXR104498

2. hydrogen peroxide reductase (thioredoxin), EC 1.11.1.7
   Hydrogen peroxide + Reduced thioredoxin => 2 H2O + Oxidized thioredoxin  (cytoplasm)
   Genes: PSTZOBELL_RS12095 or PSTZOBELL_RS00025 or PSTZOBELL_RS12235
   MetaNetX MNXR84323

3. Hydrogen-Peroxide:Hydrogen-Peroxide Oxidoreductase Ec:1.11.1.6
   2 Hydrogen peroxide => 2 H2O + O2  (cytoplasm)
   Genes: PSTZOBELL_RS01115 or PSTZOBELL_RS07885 or PSTZOBELL_RS07740 or PSTZOBELL_RS13180 or PSTZOBELL_RS06155
   MetaNetX MNXR1045

Subsystem: ROS detoxification